AGORA2 Escherichia coli NC101: Xenobiotics metabolism
Organism: Escherichia coli NC101
35 reactions and 43 genes.

reaction | equation | compartment | EC | gene rule | PMID
AMMCL: 2-Aryl-2-methylmalonate carboxy-lyase | 2-Aryl-2-methylmalonate + H+ <=> 2-Arylpropionate + CO2 | cytosol | - | WP_001283513.1 or ECNC101_RS11025 | -
APOR: alcophosphamide:NAD+ oxidoreductase | Aldophosphamide + H+ + NADH <=> Alcophosphamide + NAD+ | cytosol | - | WP_000737378.1 or WP_000234751.1 or ECNC101_RS06190 or ECNC101_RS15770 or ECNC101_RS17450 or ECNC101_RS03600 or ECNC101_RS18895 or WP_001058819.1 or WP_000645216.1 or ECNC101_RS14875 or ECNC101_RS14295 | -
CBZALDDH: 2-carboxybenzaldehyde dehydrogenase | H2O + NAD+ + o-Formylbenzoic acid <=> 2 H+ + NADH + Phthalate | cytosol | - | WP_000799949.1 or WP_001289178.1 or ECNC101_RS02805 | -
CHAOR: Cyclohexylamine:oxygen oxidoreductase (deaminating) | Cyclohexylamine + H2O + O2 => Cyclohexanone + Hydrogen peroxide + Ammonium | cytosol | - | ECNC101_RS11910 or WP_001094477.1 | -
CLPOR: cis-3-Chloro-2-propene-1-ol:NAD+ oxidoreductase | cis-3-Chloro-2-propene-1-ol + NAD+ <=> cis-3-Chloroallyl aldehyde + H+ + NADH | cytosol | - | WP_000234751.1 or ECNC101_RS15770 or ECNC101_RS06190 or WP_000737378.1 or ECNC101_RS03600 or ECNC101_RS17450 or WP_001058819.1 or ECNC101_RS18895 or ECNC101_RS14295 or ECNC101_RS14875 or WP_000645216.1 | -
CSPRNAH: Cephalosporin-C acetylhdrolase | Cephalosporin C + H2O <=> Acetate + Deacetylcephalosporin C + H+ | cytosol | - | WP_001298606.1 | -
DCAMT: Malonyl-CoA:3,4-dichloroaniline N-malonyltransferase | 3,4-Dichloroaniline + Malonyl-CoA <=> N-(3,4-Dichlorophenyl)-malonamate + CoA | cytosol | - | WP_000187876.1 or ECNC101_RS15700 | -
DCMTHCL: Dichloromethane chloride-lyase (chloride-hydrolysing) | Dichloromethane + H2O <=> 2 Hydrochloric Acid + formaldehyde | cytosol | - | ECNC101_RS07980 or ECNC101_RS00965 or WP_000281691.1 | -
FALDOR: formaldehyde:NAD+ oxidoreductase (mycothiol-formylating) | formaldehyde + Mycothiol + NAD+ <=> H+ + NADH + S-Formylmycothiol | cytosol | - | WP_000799949.1 or ECNC101_RS02805 or WP_001289178.1 | -
DHFUAH: 5,6-dihydro-5-fluorouracil amidohydrolase | 5,6-Dihydro-5-fluorouracil + H2O <=> alpha-Fluoro-beta-ureidopropionic acid + H+ | cytosol | - | ECNC101_RS05625 or ECNC101_RS12925 | -
DOFCAH: 5-deoxy-5-fluorocytidine aminohydrolase | 5-Deoxy-5-fluorocytidine + H2O + H+ <=> 5-Deoxy-5-fluorouridine + Ammonium | cytosol | - | ECNC101_RS18335 | -
FASPIH: N-Formimino-L-aspartate iminohydrolase | H2O + N-Formimino-L-aspartate <=> N-Formyl-L-aspartate + Ammonium | cytosol | - | ECNC101_RS18265 | -
FDOUPT: ATP:5-fluorodeoxyuridine 5-phosphotransferase | 5-Fluorodeoxyuridine + ATP <=> 5-Fluorodeoxyuridine monophosphate + ADP | cytosol | - | WP_001173653.1 | -
FLAALDAT: fluoroacetaldehyde:L-threonine aldehydetransferase | Fluoroacetaldehyde + L-threonine <=> 4-Fluoro-L-threonine + Acetaldehyde | cytosol | - | WP_000237951.1 | -
FUDNPT: ATP:5-fluorouridine 5-phosphotransferase | 5-Fluorouridine + ATP <=> 5-Fluorouridine monophosphate + ADP | cytosol | - | WP_001350149.1 or ECNC101_RS21800 | -
FUMNPRT: 5-fluorouridine monophosphate:diphosphate phospho-alpha-D-ribosyl-transferase | 5-Fluorouracil + H+ + 5-Phospho-alpha-D-ribose 1-diphosphate <=> 5-Fluorouridine monophosphate + Diphosphate | cytosol | - | ECNC101_RS10805 or WP_000334223.1 | -
GEMPPT: ATP:guanidinoethyyl-methyl-phosphate phosphotransferase | ATP + Guanidinoethyl methyl phosphate <=> ADP + H+ + N-Phosphoguanidinoethyl methyl phosphate | cytosol | - | ECNC101_RS11555 or WP_001296288.1 | -
HBZLFCL: 4-Hydroxybenzoylformate carboxy-lyase | 4-Hydroxybenzoylformate + H+ <=> 4-Hydroxybenzaldehyde (iJN746) + CO2 | cytosol | - | ECNC101_RS0124190 | -
HMR_7038: Trichloroethanol:NAD+ Oxidoreductase | Chloral Hydrate + H+ + NADH => Trichloroethanol + H2O + NAD+ | cytosol | 1.1.1.1 | ECNC101_RS18895 or WP_001058819.1 or WP_000645216.1 or ECNC101_RS14875 or ECNC101_RS14295 or WP_000737378.1 or WP_000234751.1 or ECNC101_RS15770 or ECNC101_RS06190 or ECNC101_RS17450 or ECNC101_RS03600 | -
HMSALDOR: 4-Hydroxymethylsalicylaldehyde: NAD+ Oxidoreductase | 2-Hydroxy-4-hydroxymethyl-benzaldehyde + H2O + NAD+ <=> 4-Hydroxymethylsalicylate + 2 H+ + NADH | cytosol | - | WP_000799949.1 or WP_001289178.1 or ECNC101_RS02805 | -
HNALDOR: 1-Hydroxy-2-naphthaldehyde: NAD+ Oxidoreductase | 1-Hydroxy-2-naphthaldehyde + H2O + NAD+ <=> 1-Hydroxy-2-naphthoate + 2 H+ + NADH | cytosol | - | ECNC101_RS02805 or WP_001289178.1 or WP_000799949.1 | -
HOCHCCOAH: 2-hydroxy-6-oxocyclohexane-1-carbonyl-CoA hydrolase (decyclizing) | 6-Oxo-2-hydroxycyclohexane-1-carboxyl-CoA + H2O <=> 3-Hydroxypimelyl-CoA + H+ | cytosol | - | ECNC101_RS10030 or ECNC101_RS17525 | -
HPTHOOR: 4-hydroxy-5-phenyltetrahydro-1,3-oxazin-2-one:NAD+ oxidoreductase | 4-Hydroxy-5-phenyltetrahydro-1,3-oxazin-2-one + NAD+ <=> 5-Phenyl-1,3-oxazinane-2,4-dione + H+ + NADH | cytosol | - | WP_001058819.1 or ECNC101_RS18895 or ECNC101_RS14295 or WP_000645216.1 or ECNC101_RS14875 or ECNC101_RS06190 or WP_000234751.1 or ECNC101_RS15770 or WP_000737378.1 or ECNC101_RS03600 or ECNC101_RS17450 | -
IPBET: 3-Isopropylbut-3-enoyl-CoA thioesterase | 3-Isopropylbut-3-enoyl-CoA + H2O <=> 3-Isopropylbut-3-enoic acid + CoA + 2 H+ | cytosol | - | ECNC101_RS17525 or ECNC101_RS10030 | -
KCHCCOAH: 2-Ketocyclohexane-1-carboxyl-CoA Hydrolase | 2-Oxocyclohexane-1-carbonyl-CoA + H2O <=> 2 H+ + Pimeloyl-CoA | cytosol | - | ECNC101_RS10030 or ECNC101_RS17525 | -
MDOCPPT: ATP:5-methyldeoxycytidine-5-phosphate phosphotransferase | ATP + Deoxy-5-methylcytidylate <=> 5-Methyldeoxycytidine diphosphate + ADP | cytosol | - | WP_000224573.1 | -
MSALDOR: 3-Methylsalicylaldehyde: NAD+ Oxidoreductase | H2O + 2-Hydroxy-3-methylbenzaldehyde + NAD+ <=> 3-Methylsalicylate + 2 H+ + NADH | cytosol | - | ECNC101_RS02805 or WP_001289178.1 or WP_000799949.1 | -
NPTHALDOR: 1-Naphthaldehyde: NAD+ Oxidoreductase | 1-Naphthaldehyde + H2O + NAD+ <=> alpha-Naphthoic acid + 2 H+ + NADH | cytosol | - | ECNC101_RS02805 or WP_001289178.1 or WP_000799949.1 | -
NPTHLTOR: 2-Naphthaldehyde: NAD+ Oxidoreductase | 2-Naphthaldehyde + H2O + NAD+ <=> beta-Naphthoic acid + 2 H+ + NADH | cytosol | - | WP_001289178.1 or ECNC101_RS02805 or WP_000799949.1 | -
PCNH: Penicillin hydrolase | H2O + Penicillin <=> H+ + Penicilloic acid | cytosol | - | ECNC101_RS12925 or ECNC101_RS05625 | -
PNCLNH: Penicillin G Hydrolase | H2O + Penicillin G => Benzylpenicilloic acid + H+ | cytosol | - | ECNC101_RS05625 or ECNC101_RS12925 | -
PPDMCOR: 2-phenyl-1,3-propanediol monocarbamate:NAD+ oxidoreductase | 2-Phenyl-1,3-propanediol monocarbamate + NAD+ <=> 3-Carbamoyl-2-phenylpropionaldehyde + H+ + NADH | cytosol | - | WP_001058819.1 or ECNC101_RS18895 or ECNC101_RS14295 or ECNC101_RS14875 or WP_000645216.1 or WP_000234751.1 or ECNC101_RS15770 or ECNC101_RS06190 or WP_000737378.1 or ECNC101_RS03600 or ECNC101_RS17450 | -
TCLPOR: trans-3-Chloro-2-propene-1-ol:NAD+ oxidoreductase | NAD+ + trans-3-Chloro-2-propene-1-ol <=> H+ + NADH + trans-3-Chloroallyl aldehyde | cytosol | - | WP_000737378.1 or ECNC101_RS15770 or WP_000234751.1 or ECNC101_RS06190 or ECNC101_RS17450 or ECNC101_RS03600 or ECNC101_RS18895 or WP_001058819.1 or WP_000645216.1 or ECNC101_RS14875 or ECNC101_RS14295 | -
TIMNPOR: 6-thioinosine 5-monophosphate:NAD+ oxidoreductase | 6-Thioinosine 5-monophosphate + H2O + NAD+ <=> 6-Thioxanthine 5-monophosphate + H+ + NADH | cytosol | - | WP_001296289.1 | -
VMCNPT: ATP:viomycin O-phosphotransferase | ATP + Viomycin <=> ADP + H+ + O-Phosphoviomycin | cytosol | - | WP_000002907.1 or ECNC101_RS04630 | -